61646.0 (lanl/friendlyNets): Pyrimidine metabolism
Organism: Lelliottia amnigena
76 reactions and 46 genes.
The model file names no subsystems; reactions are grouped by the subsystem or pathway that their identifiers have in BiGG, VMH, KEGG or MetaCyc, so a group may be only a fragment of its pathway.

reaction | equation | compartment | EC | gene rule | PMID
ATP:CMP phosphotransferase | CMP + ATP + H+ ⇌ CDP + ADP | cytosol | 2.7.4.14, 2.7.4.25 | QXZ18533.1 | -
CDP phosphohydrolase | H2O + CDP → Phosphate + CMP + 2 H+ | cytosol | 3.6.1.5, 3.6.1.6 | QXZ19757.1 | -
2'-Deoxycytidine diphosphate:oxidized-thioredoxin 2'-oxidoreductase | CDP + trdrd → H2O + dCDP + trdox | cytosol | 1.17.4.1 | QXZ21110.1 or (QXZ20801.1 and QXZ20803.1 and QXZ20802.1) or QXZ21109.1 | -
ATP:dCDP phosphotransferase | dCDP + ATP ⇌ dCTP + ADP | cytosol | 2.7.4.6 | QXZ20939.1 | -
dCTP:cytidine 5'-phosphotransferase | Cytidine + dCTP ⇌ CMP + H+ + dCDP | cytosol | 2.7.1.48 | QXZ21254.1 | -
ATP:dCMP phosphotransferase | dCMP + ATP + H+ ⇌ ADP + dCDP | cytosol | 2.7.4.14, 2.7.4.25 | QXZ18533.1 | -
dCTP:uridine 5'-phosphotransferase | Uridine + dCTP ⇌ H+ + UMP + dCDP | cytosol | 2.7.1.48 | QXZ21254.1 | -
dATP:uridine 5'-phosphotransferase | dATP + Uridine ⇌ H+ + UMP + dADP | cytosol | 2.7.1.48 | QXZ21254.1 | -
Uridine 5'-monophosphate phosphohydrolase | H2O + UMP → Phosphate + Uridine | cytosol | 3.1.3.5 | QXZ20745.1 or QXZ21554.1 or QXZ20955.1 or QXZ20745.1 or QXZ21683.1 or QXZ18921.1 | -
dTTP:uridine 5'-phosphotransferase | Uridine + TTP → H+ + UMP + dTDP | cytosol | 2.7.1.48 | QXZ21254.1 | -
dGTP:uridine 5'-phosphotransferase | dGTP + Uridine ⇌ H+ + UMP + dGDP | cytosol | 2.7.1.48 | QXZ21254.1 | -
ATP:UMP phosphotransferase | ATP + H+ + UMP ⇌ ADP + UDP | cytosol | 2.7.4.14, 2.7.4.22, 2.7.4.4 | QXZ19187.1 | -
dUTP:uridine 5'-phosphotransferase | Uridine + dUTP ⇌ H+ + UMP + dUDP | cytosol | 2.7.1.48 | QXZ21254.1 | -
ITP:uridine 5'-phosphotransferase | ITP + Uridine ⇌ H+ + IDP + UMP | cytosol | 2.7.1.48 | QXZ21254.1 | -
ITP:cytidine 5'-phosphotransferase | ITP + Cytidine ⇌ IDP + CMP + H+ | cytosol | 2.7.1.48 | QXZ21254.1 | -
dUTP:cytidine 5'-phosphotransferase | dUTP + Cytidine ⇌ dUDP + CMP + H+ | cytosol | 2.7.1.48 | QXZ21254.1 | -
ATP:dUDP phosphotransferase | ATP + dUDP ⇌ ADP + dUTP | cytosol | 2.7.4.6 | QXZ20939.1 | -
dUTP nucleotidohydrolase | H2O + dUTP → PPi + 2 H+ + dUMP | cytosol | 3.6.1.19, 3.6.1.23 | QXZ19778.1 | -
ATP:dUMP phosphotransferase | ATP + H+ + dUMP ⇌ ADP + dUDP | cytosol | 2.7.4.4, 2.7.4.9 | QXZ18370.1 | -
2'-Deoxyuridine 5'-monophosphate phosphohydrolase | H2O + dUMP → Phosphate + Deoxyuridine | cytosol | 3.1.3.5 | QXZ20745.1 or QXZ21554.1 or QXZ20955.1 or QXZ20745.1 or QXZ20745.1 or QXZ21683.1 or QXZ18921.1 | -
ATP:deoxyuridine 5'-phosphotransferase | ATP + Deoxyuridine → dUMP + ADP + H+ | cytosol | 2.7.1.21 | QXZ17630.1 | -
5,10-Methylenetetrahydrofolate:dUMP C-methyltransferase | 5-10-Methylenetetrahydrofolate + dUMP → dTMP + Dihydrofolate | cytosol | 2.1.1.45 | QXZ20691.1 | -
Thymidylate 5'-phosphohydrolase | dTMP + H2O → Phosphate + Thymidine | cytosol | 3.1.3.35, 3.1.3.5 | QXZ20745.1 or QXZ21554.1 or QXZ20955.1 or QXZ20745.1 or QXZ21683.1 or QXZ18921.1 | -
thymidine:phosphate deoxy-alpha-D-ribosyltransferase | Phosphate + Thymidine ⇌ Thymine + deoxyribose-1-phosphate | cytosol | 2.4.2.2, 2.4.2.4 | QXZ19347.1 | -
deoxyuridine:orthophosphate 2-deoxy-D-ribosyltransferase | Phosphate + Deoxyuridine ⇌ Uracil + deoxyribose-1-phosphate | cytosol | 2.4.2.1, 2.4.2.23, 2.4.2.3 | QXZ19346.1 | -
UMP:diphosphate phospho-alpha-D-ribosyltransferase | Uracil + PRPP → PPi + H+ + UMP | cytosol | 2.4.2.9 | QXZ20960.1 | -
Uridine ribohydrolase | H2O + Uridine ⇌ Uracil + D-Ribose | cytosol | 3.2.2.3, 3.2.2.8 | QXZ18764.1 | -
Uridine:phosphate alpha-D-ribosyltransferase | Phosphate + Uridine ⇌ Uracil + Ribose 1-phosphate | cytosol | 2.4.2.2, 2.4.2.3 | QXZ20052.1 | -
uracil,FMNH2:oxygen oxidoreductase (uracil hydroxylating, ring-opening) | O2 + Uracil + FMNH2 → FMN + (2Z)-3-(carbamoylamino)prop-2-eneperoxoic acid | cytosol | 1.14.99.46 | QXZ18443.1 | -
(Z)-3-ureidoacrylate-peracid amidohydrolase | (2Z)-3-(carbamoylamino)prop-2-eneperoxoic acid + H2O ⇌ (2Z)-3-aminoprop-2-eneperoxoic acid + H+ + Carbamate | cytosol | 3.5.1.-, 3.5.1.110 | QXZ18444.1 | -
Ureidoacrylate amidohydrolase | (2Z)-3-(carbamoylamino)prop-2-enoate + H2O ⇌ Carbamate + (2Z)-3-aminoprop-2-enoate + H+ | cytosol | 3.5.1.110 | QXZ18444.1 | -
R09982 | (2Z)-3-aminoprop-2-enoate → (2Z)-3-aminoprop-2-eneperoxoic acid | cytosol | - | QXZ18445.1 | -
R09983 | H2O + H+ + (2Z)-3-aminoprop-2-enoate → NH3 + 3-Oxopropanoate | cytosol | 3.5.1.- | QXZ18446.1 | -
3-hydroxypropionate:NADP+ oxidoreductase | Hydracrylic acid + NADP ⇌ 3-Oxopropanoate + NADPH + H+ | cytosol | 1.1.1.-, 1.1.1.298 | QXZ17973.1 or QXZ18447.1 | -
Cytidine ribohydrolase | H2O + Cytidine ⇌ D-Ribose + Cytosine | cytosol | 3.2.2.3, 3.2.2.8 | QXZ18764.1 | -
Cytosine aminohydrolase | Cytosine + H2O + H+ → Uracil + NH3 | cytosol | 3.5.4.1 | QXZ20218.1 | -
Cytidine-5'-monophosphate phosphoribohydrolase | H2O + CMP ⇌ ribose-5-phosphate + Cytosine | cytosol | 3.2.2.10 | QXZ20713.1 | -
ATP:thymidine 5'-phosphotransferase | ATP + Thymidine → ADP + H+ + dTMP | cytosol | 2.7.1.21 | QXZ17630.1 | -
ATP:dTMP phosphotransferase | ATP + H+ + dTMP ⇌ ADP + dTDP | cytosol | 2.7.4.12, 2.7.4.13, 2.7.4.9 | QXZ18370.1 | -
ATP:dTDP phosphotransferase | ATP + dTDP ⇌ ADP + TTP | cytosol | 2.7.4.6 | QXZ20939.1 | -
dTTP:cytidine 5'-phosphotransferase | TTP + Cytidine → CMP + H+ + dTDP | cytosol | 2.7.1.48 | QXZ21254.1 | -
dGTP:cytidine 5'-phosphotransferase | dGTP + Cytidine ⇌ CMP + H+ + dGDP | cytosol | 2.7.1.48 | QXZ21254.1 | -
UTP:uridine 5'-phosphotransferase | UTP + Uridine → UDP + H+ + UMP | cytosol | 2.7.1.48 | QXZ21254.1 | -
GTP:uridine 5'-phosphotransferase | GTP + Uridine → GDP + H+ + UMP | cytosol | 2.7.1.48 | QXZ21254.1 | -
ATP:uridine 5'-phosphotransferase | ATP + Uridine → ADP + H+ + UMP | cytosol | 2.7.1.48 | QXZ21254.1 | -
dATP:cytidine 5'-phosphotransferase | dATP + Cytidine ⇌ CMP + H+ + dADP | cytosol | 2.7.1.48 | QXZ21254.1 | -
dCTP aminohydrolase | H2O + H+ + dCTP → NH3 + dUTP | cytosol | 3.5.4.13 | QXZ21255.1 | -
NADPH:oxidized-thioredoxin oxidoreductase | NADPH + H+ + trdox ⇌ NADP + trdrd | cytosol | 1.6.4.5, 1.8.1.9 | QXZ18551.1 | -
2'-Deoxyuridine 5'-triphosphate:oxydized-thioredoxin 2'-oxidoreductase | trdrd + CTP → trdox + H2O + dCTP | cytosol | 1.17.4.2 | QXZ19453.1 | -
2'-Deoxyuridine 5'-triphosphate:oxydized-thioredoxin 2'-oxidoreductase | UTP + trdrd → H2O + dUTP + trdox | cytosol | 1.17.4.2 | QXZ19453.1 | -
2'-Deoxyuridine 5'-diphosphate:oxidized-thioredoxin 2'-oxidoreductase | UDP + trdrd → H2O + dUDP + trdox | cytosol | 1.17.4.1 | QXZ21110.1 or (QXZ20801.1 and QXZ20803.1 and QXZ20802.1) or QXZ21109.1 | -
ATP:CDP phosphotransferase | ATP + CDP ⇌ ADP + CTP | cytosol | 2.7.4.6 | QXZ20939.1 | -
CTP aminohydrolase | H2O + CTP + H+ → NH3 + UTP | cytosol | 3.5.4.13 | QXZ21255.1 | -
Uridine triphosphate pyrophosphohydrolase | H2O + UTP → PPi + 2 H+ + UMP | cytosol | 3.6.1.19, 3.6.1.8 | QXZ20725.1 | -
UTP:L-glutamine amido-ligase (ADP-forming) | H2O + ATP + L-Glutamine + UTP → ADP + Phosphate + L-Glutamate + CTP + 2 H+ | cytosol | 6.3.4.2 | QXZ20726.1 | -
CTP diphosphohydrolase (diphosphate-forming) | H2O + CTP → PPi + CMP + 2 H+ | cytosol | 3.6.1.-, 3.6.1.65, 3.6.1.8 | QXZ20725.1 | -
UTP:ammonia ligase(ADP-forming) | ATP + NH3 + UTP → ADP + Phosphate + CTP + 2 H+ | cytosol | 6.3.4.2 | QXZ20726.1 | -
UTP:cytidine 5'-phosphotransferase | UTP + Cytidine → UDP + CMP + H+ | cytosol | 2.7.1.48 | QXZ21254.1 | -
ATP:UDP phosphotransferase | ATP + UDP ⇌ ADP + UTP | cytosol | 2.7.4.6 | QXZ20939.1 | -
ATP:2'-deoxy-5-hydroxymethylcytidine-5'-diphosphate phosphotransferase | 2'-Deoxy-5-hydroxymethylcytidine-5'-diphosphate + ATP → 2'-Deoxy-5-hydroxymethylcytidine-5'-triphosphate + ADP | cytosol | 2.7.4.6 | QXZ20939.1 | -
2'-Deoxycytidine 5'-monophosphate phosphohydrolase | H2O + dCMP → Deoxycytidine + Phosphate | cytosol | 3.1.3.-, 3.1.3.5 | QXZ20745.1 or QXZ21683.1 or QXZ18921.1 or QXZ21554.1 or QXZ20955.1 or QXZ20745.1 | -
Deoxycytidine aminohydrolase | H2O + H+ + Deoxycytidine → NH3 + Deoxyuridine | cytosol | 3.5.4.14, 3.5.4.5 | QXZ21160.1 | -
UDP-glucose glucophosphohydrolase | H2O + UDP-glucose → 2 H+ + Glucose-1-phosphate + UMP | cytosol | 3.6.1.45, 3.6.1.8, 3.6.1.9 | QXZ18921.1 | -
Orotidine-5'-phosphate:diphosphate phospho-alpha-D-ribosyl-transferase | PRPP + Orotate → PPi + H+ + Orotidylic acid | cytosol | 2.4.2.10 | QXZ19780.1 | -
orotidine-5'-phosphate carboxy-lyase (UMP-forming) | Orotidylic acid + H+ → UMP + CO2 | cytosol | 4.1.1.23 | QXZ17715.1 | -
(S)-Dihydroorotate amidohydrolase | H2O + S-Dihydroorotate ⇌ N-Carbamoyl-L-aspartate + H+ | cytosol | 3.5.2.3 | QXZ18407.1 | -
2',3'-Cyclic CMP 3'-nucleotidohydrolase | 2',3'-Cyclic CMP + H2O → 3'-CMP + H+ | cytosol | 3.1.4.16 | QXZ19490.1 | -
Cytidine-5'-monophosphate phosphohydrolase | H2O + CMP → Phosphate + Cytidine | cytosol | 3.1.3.5, 3.1.3.91 | QXZ21554.1 or QXZ20955.1 or QXZ20745.1 or QXZ20745.1 or QXZ21683.1 or QXZ18921.1 | -
GTP:cytidine 5'-phosphotransferase | GTP + Cytidine → GDP + CMP + H+ | cytosol | 2.7.1.-, 2.7.1.48 | QXZ21254.1 | -
ATP:cytidine 5'-phosphotransferase | ATP + Cytidine → ADP + CMP + H+ | cytosol | 2.7.1.-, 2.7.1.213, 2.7.1.48 | QXZ21254.1 | -
Cytidine aminohydrolase | H2O + H+ + Cytidine → NH3 + Uridine | cytosol | 3.5.4.5 | QXZ21160.1 | -
2',3'-Cyclic UMP 3'-nucleotidohydrolase | 2',3'-Cyclic UMP + H2O → 3'-UMP + H+ | cytosol | 3.1.4.16 | QXZ19490.1 | -
5-Methylcytosine aminohydrolase | 5-Methylcytosine + H2O + H+ → NH3 + Thymine | cytosol | 3.5.4.1 | QXZ20218.1 | -
UDP phosphohydrolase | H2O + UDP → Phosphate + 2 H+ + UMP | cytosol | 3.6.1.5, 3.6.1.6 | QXZ19757.1 | -
hydrogen-carbonate:L-glutamine amido-ligase (ADP-forming, carbamate-phosphorylating) | H2O + 2 ATP + L-Glutamine + H2CO3 → 2 ADP + Phosphate + L-Glutamate + 2 H+ + Carbamoylphosphate | cytosol | 6.3.5.5 | QXZ19297.1 and QXZ19298.1 | -
Carbamoyl-phosphate:L-aspartate carbamoyltransferase | L-Aspartate + Carbamoylphosphate → Phosphate + H+ + N-Carbamoyl-L-aspartate | cytosol | 2.1.3.2 | QXZ19443.1 or QXZ19442.1 | -